GECKO model of The Consensus Genome-Scale Metabolic Model of Yeast (SchubertP/DeleteriousGenes): Glycerolipid metabolism (part 4 of 6)
Organism: Saccharomyces cerevisiae S288C
677 reactions and 29 genes.

- diglyceride (1-16:1, 2-18:1) + phosphatidylcholine (1-16:1, 2-18:1) + 0.718602 Phospholipid:diacylglycerol acyltransferase => triglyceride (1-16:1, 2-18:1, 3-18:1) + 1-acylglycerophosphocholine (16:1) in the endoplasmic reticulum membrane. PC (1-16:1, 2-18:1) diacylglycerol (1-16:1, 2-18:1) acyltransferase, ER membrane (EC 2.3.1.158), encoded by LRO1. PMID 22345606.
- triglyceride (1-16:1, 2-18:1, 3-18:1) + 1-acylglycerophosphocholine (16:1) + 0.718602 Phospholipid:diacylglycerol acyltransferase => diglyceride (1-16:1, 2-18:1) + phosphatidylcholine (1-16:1, 2-18:1) in the endoplasmic reticulum membrane. PC (1-16:1, 2-18:1) diacylglycerol (1-16:1, 2-18:1) acyltransferase, ER membrane (rev) (EC 2.3.1.158), encoded by LRO1. PMID 22345606.
- diglyceride (1-16:1, 2-18:1) + phosphatidylcholine (1-18:0, 2-18:1) + 0.718602 Phospholipid:diacylglycerol acyltransferase => triglyceride (1-16:1, 2-18:1, 3-18:1) + 1-acylglycerophosphocholine (18:0) in the endoplasmic reticulum membrane. PC (1-18:0, 2-18:1) diacylglycerol (1-16:1, 2-18:1) acyltransferase, ER membrane (EC 2.3.1.158), encoded by LRO1. PMID 22345606.
- triglyceride (1-16:1, 2-18:1, 3-18:1) + 1-acylglycerophosphocholine (18:0) + 0.718602 Phospholipid:diacylglycerol acyltransferase => diglyceride (1-16:1, 2-18:1) + phosphatidylcholine (1-18:0, 2-18:1) in the endoplasmic reticulum membrane. PC (1-18:0, 2-18:1) diacylglycerol (1-16:1, 2-18:1) acyltransferase, ER membrane (rev) (EC 2.3.1.158), encoded by LRO1. PMID 22345606.
- palmitoyl-CoA + diglyceride (1-16:1, 2-18:1) + 7.77142 Sterol O-acyltransferase 1 => CoA + triglyceride (1-16:1, 2-18:1, 3-16:0) in the endoplasmic reticulum membrane. diacylglycerol acyltransferase (1-16:1, 2-18:1, 3-16:0), ER membrane (iso1) (EC 2.3.1.20, 2.3.1.22, 2.3.1.26), encoded by ARE1. PMID 22345606.
- palmitoyl-CoA + diglyceride (1-16:1, 2-18:1) + 2.88156 Sterol O-acyltransferase 2 => CoA + triglyceride (1-16:1, 2-18:1, 3-16:0) in the endoplasmic reticulum membrane. diacylglycerol acyltransferase (1-16:1, 2-18:1, 3-16:0), ER membrane (iso2) (EC 2.3.1.20, 2.3.1.22, 2.3.1.26), encoded by ARE2. PMID 22345606.
- palmitoyl-CoA + diglyceride (1-16:1, 2-18:1) + 0.931444 Diacylglycerol O-acyltransferase 1 => CoA + triglyceride (1-16:1, 2-18:1, 3-16:0) in the endoplasmic reticulum membrane. diacylglycerol acyltransferase (1-16:1, 2-18:1, 3-16:0), ER membrane (iso3) (EC 2.3.1.20, 2.3.1.22, 2.3.1.26), encoded by DGA1. PMID 22345606.
- palmitoleoyl-CoA(4-) + diglyceride (1-16:1, 2-18:1) + 7.77142 Sterol O-acyltransferase 1 => CoA + triglyceride (1-16:1, 2-18:1, 3-16:1) in the endoplasmic reticulum membrane. diacylglycerol acyltransferase (1-16:1, 2-18:1, 3-16:1), ER membrane (iso1) (EC 2.3.1.20, 2.3.1.22, 2.3.1.26), encoded by ARE1. PMID 22345606.
- palmitoleoyl-CoA(4-) + diglyceride (1-16:1, 2-18:1) + 2.88156 Sterol O-acyltransferase 2 => CoA + triglyceride (1-16:1, 2-18:1, 3-16:1) in the endoplasmic reticulum membrane. diacylglycerol acyltransferase (1-16:1, 2-18:1, 3-16:1), ER membrane (iso2) (EC 2.3.1.20, 2.3.1.22, 2.3.1.26), encoded by ARE2. PMID 22345606.
- palmitoleoyl-CoA(4-) + diglyceride (1-16:1, 2-18:1) + 0.931444 Diacylglycerol O-acyltransferase 1 => CoA + triglyceride (1-16:1, 2-18:1, 3-16:1) in the endoplasmic reticulum membrane. diacylglycerol acyltransferase (1-16:1, 2-18:1, 3-16:1), ER membrane (iso3) (EC 2.3.1.20, 2.3.1.22, 2.3.1.26), encoded by DGA1. PMID 22345606.
- stearoyl-CoA + diglyceride (1-16:1, 2-18:1) + 7.77142 Sterol O-acyltransferase 1 => CoA + triglyceride (1-16:1, 2-18:1, 3-18:0) in the endoplasmic reticulum membrane. diacylglycerol acyltransferase (1-16:1, 2-18:1, 3-18:0), ER membrane (iso1) (EC 2.3.1.20, 2.3.1.22, 2.3.1.26), encoded by ARE1. PMID 22345606.
- stearoyl-CoA + diglyceride (1-16:1, 2-18:1) + 2.88156 Sterol O-acyltransferase 2 => CoA + triglyceride (1-16:1, 2-18:1, 3-18:0) in the endoplasmic reticulum membrane. diacylglycerol acyltransferase (1-16:1, 2-18:1, 3-18:0), ER membrane (iso2) (EC 2.3.1.20, 2.3.1.22, 2.3.1.26), encoded by ARE2. PMID 22345606.
- stearoyl-CoA + diglyceride (1-16:1, 2-18:1) + 0.931444 Diacylglycerol O-acyltransferase 1 => CoA + triglyceride (1-16:1, 2-18:1, 3-18:0) in the endoplasmic reticulum membrane. diacylglycerol acyltransferase (1-16:1, 2-18:1, 3-18:0), ER membrane (iso3) (EC 2.3.1.20, 2.3.1.22, 2.3.1.26), encoded by DGA1. PMID 22345606.
- oleoyl-CoA + diglyceride (1-16:1, 2-18:1) + 7.77142 Sterol O-acyltransferase 1 => CoA + triglyceride (1-16:1, 2-18:1, 3-18:1) in the endoplasmic reticulum membrane. diacylglycerol acyltransferase (1-16:1, 2-18:1, 3-18:1), ER membrane (iso1) (EC 2.3.1.20, 2.3.1.22, 2.3.1.26), encoded by ARE1. PMID 22345606.
- oleoyl-CoA + diglyceride (1-16:1, 2-18:1) + 2.88156 Sterol O-acyltransferase 2 => CoA + triglyceride (1-16:1, 2-18:1, 3-18:1) in the endoplasmic reticulum membrane. diacylglycerol acyltransferase (1-16:1, 2-18:1, 3-18:1), ER membrane (iso2) (EC 2.3.1.20, 2.3.1.22, 2.3.1.26), encoded by ARE2. PMID 22345606.
- oleoyl-CoA + diglyceride (1-16:1, 2-18:1) + 0.931444 Diacylglycerol O-acyltransferase 1 => CoA + triglyceride (1-16:1, 2-18:1, 3-18:1) in the endoplasmic reticulum membrane. diacylglycerol acyltransferase (1-16:1, 2-18:1, 3-18:1), ER membrane (iso3) (EC 2.3.1.20, 2.3.1.22, 2.3.1.26), encoded by DGA1. PMID 22345606.
- diglyceride (1-18:0, 2-18:1) + phosphatidylcholine (1-18:0, 2-18:1) + 0.718602 Phospholipid:diacylglycerol acyltransferase => triglyceride (1-18:0, 2-18:1, 3-18:1) + 1-acylglycerophosphocholine (18:0) in the endoplasmic reticulum membrane. PC (1-18:0, 2-18:1) diacylglycerol (1-18:0, 2-18:1) acyltransferase, ER membrane (EC 2.3.1.158), encoded by LRO1. PMID 22345606.
- triglyceride (1-18:0, 2-18:1, 3-16:1) + 1-acylglycerophosphocholine (18:0) + 0.718602 Phospholipid:diacylglycerol acyltransferase => diglyceride (1-18:0, 2-18:1) + phosphatidylcholine (1-18:0, 2-16:1) in the endoplasmic reticulum membrane. PC (1-18:0, 2-16:1) diacylglycerol (1-18:0, 2-18:1) acyltransferase, ER membrane (rev) (EC 2.3.1.158), encoded by LRO1. PMID 22345606.
- diglyceride (1-18:0, 2-18:1) + phosphatidylethanolamine (1-16:0, 2-16:1) + 0.718602 Phospholipid:diacylglycerol acyltransferase => triglyceride (1-18:0, 2-18:1, 3-16:1) + 1-acylglycerophosphoethanolamine (16:0) in the endoplasmic reticulum membrane. PE (1-16:0, 2-16:1) diacylglycerol (1-18:0, 2-18:1) acyltransferase, ER membrane (EC 2.3.1.158), encoded by LRO1. PMID 22345606.
- triglyceride (1-18:0, 2-18:1, 3-16:1) + 1-acylglycerophosphoethanolamine (16:0) + 0.718602 Phospholipid:diacylglycerol acyltransferase => diglyceride (1-18:0, 2-18:1) + phosphatidylethanolamine (1-16:0, 2-16:1) in the endoplasmic reticulum membrane. PE (1-16:0, 2-16:1) diacylglycerol (1-18:0, 2-18:1) acyltransferase, ER membrane (rev) (EC 2.3.1.158), encoded by LRO1. PMID 22345606.
- diglyceride (1-18:0, 2-18:1) + phosphatidylethanolamine (1-16:1, 2-16:1) + 0.718602 Phospholipid:diacylglycerol acyltransferase => triglyceride (1-18:0, 2-18:1, 3-16:1) + 1-acylglycerophosphoethanolamine (16:1) in the endoplasmic reticulum membrane. PE (1-16:1, 2-16:1) diacylglycerol (1-18:0, 2-18:1) acyltransferase, ER membrane (EC 2.3.1.158), encoded by LRO1. PMID 22345606.
- triglyceride (1-18:0, 2-18:1, 3-16:1) + 1-acylglycerophosphoethanolamine (16:1) + 0.718602 Phospholipid:diacylglycerol acyltransferase => diglyceride (1-18:0, 2-18:1) + phosphatidylethanolamine (1-16:1, 2-16:1) in the endoplasmic reticulum membrane. PE (1-16:1, 2-16:1) diacylglycerol (1-18:0, 2-18:1) acyltransferase, ER membrane (rev) (EC 2.3.1.158), encoded by LRO1. PMID 22345606.
- diglyceride (1-18:0, 2-18:1) + phosphatidylethanolamine (1-18:0, 2-16:1) + 0.718602 Phospholipid:diacylglycerol acyltransferase => triglyceride (1-18:0, 2-18:1, 3-16:1) + 1-acylglycerophosphoethanolamine (18:0) in the endoplasmic reticulum membrane. PE (1-18:0, 2-16:1) diacylglycerol (1-18:0, 2-18:1) acyltransferase, ER membrane (EC 2.3.1.158), encoded by LRO1. PMID 22345606.
- triglyceride (1-18:0, 2-18:1, 3-16:1) + 1-acylglycerophosphoethanolamine (18:0) + 0.718602 Phospholipid:diacylglycerol acyltransferase => diglyceride (1-18:0, 2-18:1) + phosphatidylethanolamine (1-18:0, 2-16:1) in the endoplasmic reticulum membrane. PE (1-18:0, 2-16:1) diacylglycerol (1-18:0, 2-18:1) acyltransferase, ER membrane (rev) (EC 2.3.1.158), encoded by LRO1. PMID 22345606.
- diglyceride (1-18:0, 2-18:1) + phosphatidylethanolamine (1-18:1, 2-16:1) + 0.718602 Phospholipid:diacylglycerol acyltransferase => triglyceride (1-18:0, 2-18:1, 3-16:1) + 1-acylglycerophosphoethanolamine (18:1) in the endoplasmic reticulum membrane. PE (1-18:1, 2-16:1) diacylglycerol (1-18:0, 2-18:1) acyltransferase, ER membrane (EC 2.3.1.158), encoded by LRO1. PMID 22345606.
- triglyceride (1-18:0, 2-18:1, 3-16:1) + 1-acylglycerophosphoethanolamine (18:1) + 0.718602 Phospholipid:diacylglycerol acyltransferase => diglyceride (1-18:0, 2-18:1) + phosphatidylethanolamine (1-18:1, 2-16:1) in the endoplasmic reticulum membrane. PE (1-18:1, 2-16:1) diacylglycerol (1-18:0, 2-18:1) acyltransferase, ER membrane (rev) (EC 2.3.1.158), encoded by LRO1. PMID 22345606.
- diglyceride (1-18:0, 2-18:1) + phosphatidylethanolamine (1-16:0, 2-18:1) + 0.718602 Phospholipid:diacylglycerol acyltransferase => triglyceride (1-18:0, 2-18:1, 3-18:1) + 1-acylglycerophosphoethanolamine (16:0) in the endoplasmic reticulum membrane. PE (1-16:0, 2-18:1) diacylglycerol (1-18:0, 2-18:1) acyltransferase, ER membrane (EC 2.3.1.158), encoded by LRO1. PMID 22345606.
- triglyceride (1-18:0, 2-18:1, 3-18:1) + 1-acylglycerophosphoethanolamine (16:0) + 0.718602 Phospholipid:diacylglycerol acyltransferase => diglyceride (1-18:0, 2-18:1) + phosphatidylethanolamine (1-16:0, 2-18:1) in the endoplasmic reticulum membrane. PE (1-16:0, 2-18:1) diacylglycerol (1-18:0, 2-18:1) acyltransferase, ER membrane (rev) (EC 2.3.1.158), encoded by LRO1. PMID 22345606.
- diglyceride (1-18:0, 2-18:1) + phosphatidylethanolamine (1-16:1, 2-18:1) + 0.718602 Phospholipid:diacylglycerol acyltransferase => triglyceride (1-18:0, 2-18:1, 3-18:1) + 1-acylglycerophosphoethanolamine (16:1) in the endoplasmic reticulum membrane. PE (1-16:1, 2-18:1) diacylglycerol (1-18:0, 2-18:1) acyltransferase, ER membrane (EC 2.3.1.158), encoded by LRO1. PMID 22345606.
- triglyceride (1-18:0, 2-18:1, 3-18:1) + 1-acylglycerophosphoethanolamine (16:1) + 0.718602 Phospholipid:diacylglycerol acyltransferase => diglyceride (1-18:0, 2-18:1) + phosphatidylethanolamine (1-16:1, 2-18:1) in the endoplasmic reticulum membrane. PE (1-16:1, 2-18:1) diacylglycerol (1-18:0, 2-18:1) acyltransferase, ER membrane (rev) (EC 2.3.1.158), encoded by LRO1. PMID 22345606.
- diglyceride (1-18:0, 2-18:1) + phosphatidylethanolamine (1-18:0, 2-18:1) + 0.718602 Phospholipid:diacylglycerol acyltransferase => triglyceride (1-18:0, 2-18:1, 3-18:1) + 1-acylglycerophosphoethanolamine (18:0) in the endoplasmic reticulum membrane. PE (1-18:0, 2-18:1) diacylglycerol (1-18:0, 2-18:1) acyltransferase, ER membrane (EC 2.3.1.158), encoded by LRO1. PMID 22345606.
- triglyceride (1-18:0, 2-18:1, 3-18:1) + 1-acylglycerophosphoethanolamine (18:0) + 0.718602 Phospholipid:diacylglycerol acyltransferase => diglyceride (1-18:0, 2-18:1) + phosphatidylethanolamine (1-18:0, 2-18:1) in the endoplasmic reticulum membrane. PE (1-18:0, 2-18:1) diacylglycerol (1-18:0, 2-18:1) acyltransferase, ER membrane (rev) (EC 2.3.1.158), encoded by LRO1. PMID 22345606.
- diglyceride (1-18:0, 2-18:1) + phosphatidylethanolamine (1-18:1, 2-18:1) + 0.718602 Phospholipid:diacylglycerol acyltransferase => triglyceride (1-18:0, 2-18:1, 3-18:1) + 1-acylglycerophosphoethanolamine (18:1) in the endoplasmic reticulum membrane. PE (1-18:1, 2-18:1) diacylglycerol (1-18:0, 2-18:1) acyltransferase, ER membrane (EC 2.3.1.158), encoded by LRO1. PMID 22345606.
- triglyceride (1-18:0, 2-18:1, 3-18:1) + 1-acylglycerophosphoethanolamine (18:1) + 0.718602 Phospholipid:diacylglycerol acyltransferase => diglyceride (1-18:0, 2-18:1) + phosphatidylethanolamine (1-18:1, 2-18:1) in the endoplasmic reticulum membrane. PE (1-18:1, 2-18:1) diacylglycerol (1-18:0, 2-18:1) acyltransferase, ER membrane (rev) (EC 2.3.1.158), encoded by LRO1. PMID 22345606.
- diglyceride (1-18:0, 2-18:1) + phosphatidylcholine (1-16:0, 2-16:1) + 0.718602 Phospholipid:diacylglycerol acyltransferase => triglyceride (1-18:0, 2-18:1, 3-16:1) + 1-acylglycerophosphocholine (16:0) in the endoplasmic reticulum membrane. PC (1-16:0, 2-16:1) diacylglycerol (1-18:0, 2-18:1) acyltransferase, ER membrane (EC 2.3.1.158), encoded by LRO1. PMID 22345606.
- triglyceride (1-18:0, 2-18:1, 3-16:1) + 1-acylglycerophosphocholine (16:0) + 0.718602 Phospholipid:diacylglycerol acyltransferase => diglyceride (1-18:0, 2-18:1) + phosphatidylcholine (1-16:0, 2-16:1) in the endoplasmic reticulum membrane. PC (1-16:0, 2-16:1) diacylglycerol (1-18:0, 2-18:1) acyltransferase, ER membrane (rev) (EC 2.3.1.158), encoded by LRO1. PMID 22345606.
- diglyceride (1-18:0, 2-18:1) + phosphatidylcholine (1-16:1, 2-16:1) + 0.718602 Phospholipid:diacylglycerol acyltransferase => triglyceride (1-18:0, 2-18:1, 3-16:1) + 1-acylglycerophosphocholine (16:1) in the endoplasmic reticulum membrane. PC (1-16:1, 2-16:1) diacylglycerol (1-18:0, 2-18:1) acyltransferase, ER membrane (EC 2.3.1.158), encoded by LRO1. PMID 22345606.
- triglyceride (1-18:0, 2-18:1, 3-16:1) + 1-acylglycerophosphocholine (16:1) + 0.718602 Phospholipid:diacylglycerol acyltransferase => diglyceride (1-18:0, 2-18:1) + phosphatidylcholine (1-16:1, 2-16:1) in the endoplasmic reticulum membrane. PC (1-16:1, 2-16:1) diacylglycerol (1-18:0, 2-18:1) acyltransferase, ER membrane (rev) (EC 2.3.1.158), encoded by LRO1. PMID 22345606.
- diglyceride (1-18:0, 2-18:1) + phosphatidylcholine (1-18:0, 2-16:1) + 0.718602 Phospholipid:diacylglycerol acyltransferase => triglyceride (1-18:0, 2-18:1, 3-16:1) + 1-acylglycerophosphocholine (18:0) in the endoplasmic reticulum membrane. PC (1-18:0, 2-16:1) diacylglycerol (1-18:0, 2-18:1) acyltransferase, ER membrane (EC 2.3.1.158), encoded by LRO1. PMID 22345606.
- triglyceride (1-18:0, 2-18:1, 3-18:1) + 1-acylglycerophosphocholine (18:0) + 0.718602 Phospholipid:diacylglycerol acyltransferase => diglyceride (1-18:0, 2-18:1) + phosphatidylcholine (1-18:0, 2-18:1) in the endoplasmic reticulum membrane. PC (1-18:0, 2-18:1) diacylglycerol (1-18:0, 2-18:1) acyltransferase, ER membrane (rev) (EC 2.3.1.158), encoded by LRO1. PMID 22345606.
- diglyceride (1-18:0, 2-18:1) + phosphatidylcholine (1-18:1, 2-16:1) + 0.718602 Phospholipid:diacylglycerol acyltransferase => triglyceride (1-18:0, 2-18:1, 3-16:1) + 1-acylglycerophosphocholine (18:1) in the endoplasmic reticulum membrane. PC (1-18:1, 2-16:1) diacylglycerol (1-18:0, 2-18:1) acyltransferase, ER membrane (EC 2.3.1.158), encoded by LRO1. PMID 22345606.
- triglyceride (1-18:0, 2-18:1, 3-16:1) + 1-acylglycerophosphocholine (18:1) + 0.718602 Phospholipid:diacylglycerol acyltransferase => diglyceride (1-18:0, 2-18:1) + phosphatidylcholine (1-18:1, 2-16:1) in the endoplasmic reticulum membrane. PC (1-18:1, 2-16:1) diacylglycerol (1-18:0, 2-18:1) acyltransferase, ER membrane (rev) (EC 2.3.1.158), encoded by LRO1. PMID 22345606.
- diglyceride (1-18:0, 2-18:1) + phosphatidylcholine (1-16:0, 2-18:1) + 0.718602 Phospholipid:diacylglycerol acyltransferase => triglyceride (1-18:0, 2-18:1, 3-18:1) + 1-acylglycerophosphocholine (16:0) in the endoplasmic reticulum membrane. PC (1-16:0, 2-18:1) diacylglycerol (1-18:0, 2-18:1) acyltransferase, ER membrane (EC 2.3.1.158), encoded by LRO1. PMID 22345606.
- triglyceride (1-18:0, 2-18:1, 3-18:1) + 1-acylglycerophosphocholine (16:0) + 0.718602 Phospholipid:diacylglycerol acyltransferase => diglyceride (1-18:0, 2-18:1) + phosphatidylcholine (1-16:0, 2-18:1) in the endoplasmic reticulum membrane. PC (1-16:0, 2-18:1) diacylglycerol (1-18:0, 2-18:1) acyltransferase, ER membrane (rev) (EC 2.3.1.158), encoded by LRO1. PMID 22345606.
- diglyceride (1-18:0, 2-18:1) + phosphatidylcholine (1-16:1, 2-18:1) + 0.718602 Phospholipid:diacylglycerol acyltransferase => triglyceride (1-18:0, 2-18:1, 3-18:1) + 1-acylglycerophosphocholine (16:1) in the endoplasmic reticulum membrane. PC (1-16:1, 2-18:1) diacylglycerol (1-18:0, 2-18:1) acyltransferase, ER membrane (EC 2.3.1.158), encoded by LRO1. PMID 22345606.
- triglyceride (1-18:0, 2-18:1, 3-18:1) + 1-acylglycerophosphocholine (16:1) + 0.718602 Phospholipid:diacylglycerol acyltransferase => diglyceride (1-18:0, 2-18:1) + phosphatidylcholine (1-16:1, 2-18:1) in the endoplasmic reticulum membrane. PC (1-16:1, 2-18:1) diacylglycerol (1-18:0, 2-18:1) acyltransferase, ER membrane (rev) (EC 2.3.1.158), encoded by LRO1. PMID 22345606.
- diglyceride (1-18:0, 2-18:1) + phosphatidylcholine (1-18:1, 2-18:1) + 0.718602 Phospholipid:diacylglycerol acyltransferase => triglyceride (1-18:0, 2-18:1, 3-18:1) + 1-acylglycerophosphocholine (18:1) in the endoplasmic reticulum membrane. PC (1-18:1, 2-18:1) diacylglycerol (1-18:0, 2-18:1) acyltransferase, ER membrane (EC 2.3.1.158), encoded by LRO1. PMID 22345606.
- triglyceride (1-18:0, 2-18:1, 3-18:1) + 1-acylglycerophosphocholine (18:1) + 0.718602 Phospholipid:diacylglycerol acyltransferase => diglyceride (1-18:0, 2-18:1) + phosphatidylcholine (1-18:1, 2-18:1) in the endoplasmic reticulum membrane. PC (1-18:1, 2-18:1) diacylglycerol (1-18:0, 2-18:1) acyltransferase, ER membrane (rev) (EC 2.3.1.158), encoded by LRO1. PMID 22345606.
- palmitoyl-CoA + diglyceride (1-18:0, 2-18:1) + 7.77142 Sterol O-acyltransferase 1 => CoA + triglyceride (1-18:0, 2-18:1, 3-16:0) in the endoplasmic reticulum membrane. diacylglycerol acyltransferase (1-18:0, 2-18:1, 3-16:0), ER membrane (iso1) (EC 2.3.1.20, 2.3.1.22, 2.3.1.26), encoded by ARE1. PMID 22345606.
- palmitoyl-CoA + diglyceride (1-18:0, 2-18:1) + 2.88156 Sterol O-acyltransferase 2 => CoA + triglyceride (1-18:0, 2-18:1, 3-16:0) in the endoplasmic reticulum membrane. diacylglycerol acyltransferase (1-18:0, 2-18:1, 3-16:0), ER membrane (iso2) (EC 2.3.1.20, 2.3.1.22, 2.3.1.26), encoded by ARE2. PMID 22345606.
- palmitoyl-CoA + diglyceride (1-18:0, 2-18:1) + 0.931444 Diacylglycerol O-acyltransferase 1 => CoA + triglyceride (1-18:0, 2-18:1, 3-16:0) in the endoplasmic reticulum membrane. diacylglycerol acyltransferase (1-18:0, 2-18:1, 3-16:0), ER membrane (iso3) (EC 2.3.1.20, 2.3.1.22, 2.3.1.26), encoded by DGA1. PMID 22345606.
- palmitoleoyl-CoA(4-) + diglyceride (1-18:0, 2-18:1) + 7.77142 Sterol O-acyltransferase 1 => CoA + triglyceride (1-18:0, 2-18:1, 3-16:1) in the endoplasmic reticulum membrane. diacylglycerol acyltransferase (1-18:0, 2-18:1, 3-16:1), ER membrane (iso1) (EC 2.3.1.20, 2.3.1.22, 2.3.1.26), encoded by ARE1. PMID 22345606.
- palmitoleoyl-CoA(4-) + diglyceride (1-18:0, 2-18:1) + 2.88156 Sterol O-acyltransferase 2 => CoA + triglyceride (1-18:0, 2-18:1, 3-16:1) in the endoplasmic reticulum membrane. diacylglycerol acyltransferase (1-18:0, 2-18:1, 3-16:1), ER membrane (iso2) (EC 2.3.1.20, 2.3.1.22, 2.3.1.26), encoded by ARE2. PMID 22345606.
- palmitoleoyl-CoA(4-) + diglyceride (1-18:0, 2-18:1) + 0.931444 Diacylglycerol O-acyltransferase 1 => CoA + triglyceride (1-18:0, 2-18:1, 3-16:1) in the endoplasmic reticulum membrane. diacylglycerol acyltransferase (1-18:0, 2-18:1, 3-16:1), ER membrane (iso3) (EC 2.3.1.20, 2.3.1.22, 2.3.1.26), encoded by DGA1. PMID 22345606.
- stearoyl-CoA + diglyceride (1-18:0, 2-18:1) + 7.77142 Sterol O-acyltransferase 1 => CoA + triglyceride (1-18:0, 2-18:1, 3-18:0) in the endoplasmic reticulum membrane. diacylglycerol acyltransferase (1-18:0, 2-18:1, 3-18:0), ER membrane (iso1) (EC 2.3.1.20, 2.3.1.22, 2.3.1.26), encoded by ARE1. PMID 22345606.
- stearoyl-CoA + diglyceride (1-18:0, 2-18:1) + 2.88156 Sterol O-acyltransferase 2 => CoA + triglyceride (1-18:0, 2-18:1, 3-18:0) in the endoplasmic reticulum membrane. diacylglycerol acyltransferase (1-18:0, 2-18:1, 3-18:0), ER membrane (iso2) (EC 2.3.1.20, 2.3.1.22, 2.3.1.26), encoded by ARE2. PMID 22345606.
- stearoyl-CoA + diglyceride (1-18:0, 2-18:1) + 0.931444 Diacylglycerol O-acyltransferase 1 => CoA + triglyceride (1-18:0, 2-18:1, 3-18:0) in the endoplasmic reticulum membrane. diacylglycerol acyltransferase (1-18:0, 2-18:1, 3-18:0), ER membrane (iso3) (EC 2.3.1.20, 2.3.1.22, 2.3.1.26), encoded by DGA1. PMID 22345606.
- oleoyl-CoA + diglyceride (1-18:0, 2-18:1) + 7.77142 Sterol O-acyltransferase 1 => CoA + triglyceride (1-18:0, 2-18:1, 3-18:1) in the endoplasmic reticulum membrane. diacylglycerol acyltransferase (1-18:0, 2-18:1, 3-18:1), ER membrane (iso1) (EC 2.3.1.20, 2.3.1.22, 2.3.1.26), encoded by ARE1. PMID 22345606.
- oleoyl-CoA + diglyceride (1-18:0, 2-18:1) + 2.88156 Sterol O-acyltransferase 2 => CoA + triglyceride (1-18:0, 2-18:1, 3-18:1) in the endoplasmic reticulum membrane. diacylglycerol acyltransferase (1-18:0, 2-18:1, 3-18:1), ER membrane (iso2) (EC 2.3.1.20, 2.3.1.22, 2.3.1.26), encoded by ARE2. PMID 22345606.
- oleoyl-CoA + diglyceride (1-18:0, 2-18:1) + 0.931444 Diacylglycerol O-acyltransferase 1 => CoA + triglyceride (1-18:0, 2-18:1, 3-18:1) in the endoplasmic reticulum membrane. diacylglycerol acyltransferase (1-18:0, 2-18:1, 3-18:1), ER membrane (iso3) (EC 2.3.1.20, 2.3.1.22, 2.3.1.26), encoded by DGA1. PMID 22345606.
- diglyceride (1-18:1, 2-18:1) + phosphatidylcholine (1-18:1, 2-18:1) + 0.718602 Phospholipid:diacylglycerol acyltransferase => triglyceride (1-18:1, 2-18:1, 3-18:1) + 1-acylglycerophosphocholine (18:1) in the endoplasmic reticulum membrane. PC (1-18:1, 2-18:1) diacylglycerol (1-18:1, 2-18:1) acyltransferase, ER membrane (EC 2.3.1.158), encoded by LRO1. PMID 22345606.
- triglyceride (1-18:1, 2-18:1, 3-16:1) + 1-acylglycerophosphocholine (18:1) + 0.718602 Phospholipid:diacylglycerol acyltransferase => diglyceride (1-18:1, 2-18:1) + phosphatidylcholine (1-18:1, 2-16:1) in the endoplasmic reticulum membrane. PC (1-18:1, 2-16:1) diacylglycerol (1-18:1, 2-18:1) acyltransferase, ER membrane (rev) (EC 2.3.1.158), encoded by LRO1. PMID 22345606.
- diglyceride (1-18:1, 2-18:1) + phosphatidylethanolamine (1-16:0, 2-16:1) + 0.718602 Phospholipid:diacylglycerol acyltransferase => triglyceride (1-18:1, 2-18:1, 3-16:1) + 1-acylglycerophosphoethanolamine (16:0) in the endoplasmic reticulum membrane. PE (1-16:0, 2-16:1) diacylglycerol (1-18:1, 2-18:1) acyltransferase, ER membrane (EC 2.3.1.158), encoded by LRO1. PMID 22345606.
- triglyceride (1-18:1, 2-18:1, 3-16:1) + 1-acylglycerophosphoethanolamine (16:0) + 0.718602 Phospholipid:diacylglycerol acyltransferase => diglyceride (1-18:1, 2-18:1) + phosphatidylethanolamine (1-16:0, 2-16:1) in the endoplasmic reticulum membrane. PE (1-16:0, 2-16:1) diacylglycerol (1-18:1, 2-18:1) acyltransferase, ER membrane (rev) (EC 2.3.1.158), encoded by LRO1. PMID 22345606.
- diglyceride (1-18:1, 2-18:1) + phosphatidylethanolamine (1-16:1, 2-16:1) + 0.718602 Phospholipid:diacylglycerol acyltransferase => triglyceride (1-18:1, 2-18:1, 3-16:1) + 1-acylglycerophosphoethanolamine (16:1) in the endoplasmic reticulum membrane. PE (1-16:1, 2-16:1) diacylglycerol (1-18:1, 2-18:1) acyltransferase, ER membrane (EC 2.3.1.158), encoded by LRO1. PMID 22345606.
- triglyceride (1-18:1, 2-18:1, 3-16:1) + 1-acylglycerophosphoethanolamine (16:1) + 0.718602 Phospholipid:diacylglycerol acyltransferase => diglyceride (1-18:1, 2-18:1) + phosphatidylethanolamine (1-16:1, 2-16:1) in the endoplasmic reticulum membrane. PE (1-16:1, 2-16:1) diacylglycerol (1-18:1, 2-18:1) acyltransferase, ER membrane (rev) (EC 2.3.1.158), encoded by LRO1. PMID 22345606.
- diglyceride (1-18:1, 2-18:1) + phosphatidylethanolamine (1-18:0, 2-16:1) + 0.718602 Phospholipid:diacylglycerol acyltransferase => triglyceride (1-18:1, 2-18:1, 3-16:1) + 1-acylglycerophosphoethanolamine (18:0) in the endoplasmic reticulum membrane. PE (1-18:0, 2-16:1) diacylglycerol (1-18:1, 2-18:1) acyltransferase, ER membrane (EC 2.3.1.158), encoded by LRO1. PMID 22345606.
- triglyceride (1-18:1, 2-18:1, 3-16:1) + 1-acylglycerophosphoethanolamine (18:0) + 0.718602 Phospholipid:diacylglycerol acyltransferase => diglyceride (1-18:1, 2-18:1) + phosphatidylethanolamine (1-18:0, 2-16:1) in the endoplasmic reticulum membrane. PE (1-18:0, 2-16:1) diacylglycerol (1-18:1, 2-18:1) acyltransferase, ER membrane (rev) (EC 2.3.1.158), encoded by LRO1. PMID 22345606.
- diglyceride (1-18:1, 2-18:1) + phosphatidylethanolamine (1-18:1, 2-16:1) + 0.718602 Phospholipid:diacylglycerol acyltransferase => triglyceride (1-18:1, 2-18:1, 3-16:1) + 1-acylglycerophosphoethanolamine (18:1) in the endoplasmic reticulum membrane. PE (1-18:1, 2-16:1) diacylglycerol (1-18:1, 2-18:1) acyltransferase, ER membrane (EC 2.3.1.158), encoded by LRO1. PMID 22345606.
- triglyceride (1-18:1, 2-18:1, 3-16:1) + 1-acylglycerophosphoethanolamine (18:1) + 0.718602 Phospholipid:diacylglycerol acyltransferase => diglyceride (1-18:1, 2-18:1) + phosphatidylethanolamine (1-18:1, 2-16:1) in the endoplasmic reticulum membrane. PE (1-18:1, 2-16:1) diacylglycerol (1-18:1, 2-18:1) acyltransferase, ER membrane (rev) (EC 2.3.1.158), encoded by LRO1. PMID 22345606.
- diglyceride (1-18:1, 2-18:1) + phosphatidylethanolamine (1-16:0, 2-18:1) + 0.718602 Phospholipid:diacylglycerol acyltransferase => triglyceride (1-18:1, 2-18:1, 3-18:1) + 1-acylglycerophosphoethanolamine (16:0) in the endoplasmic reticulum membrane. PE (1-16:0, 2-18:1) diacylglycerol (1-18:1, 2-18:1) acyltransferase, ER membrane (EC 2.3.1.158), encoded by LRO1. PMID 22345606.
- triglyceride (1-18:1, 2-18:1, 3-18:1) + 1-acylglycerophosphoethanolamine (16:0) + 0.718602 Phospholipid:diacylglycerol acyltransferase => diglyceride (1-18:1, 2-18:1) + phosphatidylethanolamine (1-16:0, 2-18:1) in the endoplasmic reticulum membrane. PE (1-16:0, 2-18:1) diacylglycerol (1-18:1, 2-18:1) acyltransferase, ER membrane (rev) (EC 2.3.1.158), encoded by LRO1. PMID 22345606.
- diglyceride (1-18:1, 2-18:1) + phosphatidylethanolamine (1-16:1, 2-18:1) + 0.718602 Phospholipid:diacylglycerol acyltransferase => triglyceride (1-18:1, 2-18:1, 3-18:1) + 1-acylglycerophosphoethanolamine (16:1) in the endoplasmic reticulum membrane. PE (1-16:1, 2-18:1) diacylglycerol (1-18:1, 2-18:1) acyltransferase, ER membrane (EC 2.3.1.158), encoded by LRO1. PMID 22345606.
- triglyceride (1-18:1, 2-18:1, 3-18:1) + 1-acylglycerophosphoethanolamine (16:1) + 0.718602 Phospholipid:diacylglycerol acyltransferase => diglyceride (1-18:1, 2-18:1) + phosphatidylethanolamine (1-16:1, 2-18:1) in the endoplasmic reticulum membrane. PE (1-16:1, 2-18:1) diacylglycerol (1-18:1, 2-18:1) acyltransferase, ER membrane (rev) (EC 2.3.1.158), encoded by LRO1. PMID 22345606.
- diglyceride (1-18:1, 2-18:1) + phosphatidylethanolamine (1-18:0, 2-18:1) + 0.718602 Phospholipid:diacylglycerol acyltransferase => triglyceride (1-18:1, 2-18:1, 3-18:1) + 1-acylglycerophosphoethanolamine (18:0) in the endoplasmic reticulum membrane. PE (1-18:0, 2-18:1) diacylglycerol (1-18:1, 2-18:1) acyltransferase, ER membrane (EC 2.3.1.158), encoded by LRO1. PMID 22345606.
- triglyceride (1-18:1, 2-18:1, 3-18:1) + 1-acylglycerophosphoethanolamine (18:0) + 0.718602 Phospholipid:diacylglycerol acyltransferase => diglyceride (1-18:1, 2-18:1) + phosphatidylethanolamine (1-18:0, 2-18:1) in the endoplasmic reticulum membrane. PE (1-18:0, 2-18:1) diacylglycerol (1-18:1, 2-18:1) acyltransferase, ER membrane (rev) (EC 2.3.1.158), encoded by LRO1. PMID 22345606.
- diglyceride (1-18:1, 2-18:1) + phosphatidylethanolamine (1-18:1, 2-18:1) + 0.718602 Phospholipid:diacylglycerol acyltransferase => triglyceride (1-18:1, 2-18:1, 3-18:1) + 1-acylglycerophosphoethanolamine (18:1) in the endoplasmic reticulum membrane. PE (1-18:1, 2-18:1) diacylglycerol (1-18:1, 2-18:1) acyltransferase, ER membrane (EC 2.3.1.158), encoded by LRO1. PMID 22345606.
- triglyceride (1-18:1, 2-18:1, 3-18:1) + 1-acylglycerophosphoethanolamine (18:1) + 0.718602 Phospholipid:diacylglycerol acyltransferase => diglyceride (1-18:1, 2-18:1) + phosphatidylethanolamine (1-18:1, 2-18:1) in the endoplasmic reticulum membrane. PE (1-18:1, 2-18:1) diacylglycerol (1-18:1, 2-18:1) acyltransferase, ER membrane (rev) (EC 2.3.1.158), encoded by LRO1. PMID 22345606.
- diglyceride (1-18:1, 2-18:1) + phosphatidylcholine (1-16:0, 2-16:1) + 0.718602 Phospholipid:diacylglycerol acyltransferase => triglyceride (1-18:1, 2-18:1, 3-16:1) + 1-acylglycerophosphocholine (16:0) in the endoplasmic reticulum membrane. PC (1-16:0, 2-16:1) diacylglycerol (1-18:1, 2-18:1) acyltransferase, ER membrane (EC 2.3.1.158), encoded by LRO1. PMID 22345606.
- triglyceride (1-18:1, 2-18:1, 3-16:1) + 1-acylglycerophosphocholine (16:0) + 0.718602 Phospholipid:diacylglycerol acyltransferase => diglyceride (1-18:1, 2-18:1) + phosphatidylcholine (1-16:0, 2-16:1) in the endoplasmic reticulum membrane. PC (1-16:0, 2-16:1) diacylglycerol (1-18:1, 2-18:1) acyltransferase, ER membrane (rev) (EC 2.3.1.158), encoded by LRO1. PMID 22345606.
- diglyceride (1-18:1, 2-18:1) + phosphatidylcholine (1-16:1, 2-16:1) + 0.718602 Phospholipid:diacylglycerol acyltransferase => triglyceride (1-18:1, 2-18:1, 3-16:1) + 1-acylglycerophosphocholine (16:1) in the endoplasmic reticulum membrane. PC (1-16:1, 2-16:1) diacylglycerol (1-18:1, 2-18:1) acyltransferase, ER membrane (EC 2.3.1.158), encoded by LRO1. PMID 22345606.
- triglyceride (1-18:1, 2-18:1, 3-16:1) + 1-acylglycerophosphocholine (16:1) + 0.718602 Phospholipid:diacylglycerol acyltransferase => diglyceride (1-18:1, 2-18:1) + phosphatidylcholine (1-16:1, 2-16:1) in the endoplasmic reticulum membrane. PC (1-16:1, 2-16:1) diacylglycerol (1-18:1, 2-18:1) acyltransferase, ER membrane (rev) (EC 2.3.1.158), encoded by LRO1. PMID 22345606.
- diglyceride (1-18:1, 2-18:1) + phosphatidylcholine (1-18:0, 2-16:1) + 0.718602 Phospholipid:diacylglycerol acyltransferase => triglyceride (1-18:1, 2-18:1, 3-16:1) + 1-acylglycerophosphocholine (18:0) in the endoplasmic reticulum membrane. PC (1-18:0, 2-16:1) diacylglycerol (1-18:1, 2-18:1) acyltransferase, ER membrane (EC 2.3.1.158), encoded by LRO1. PMID 22345606.
- triglyceride (1-18:1, 2-18:1, 3-16:1) + 1-acylglycerophosphocholine (18:0) + 0.718602 Phospholipid:diacylglycerol acyltransferase => diglyceride (1-18:1, 2-18:1) + phosphatidylcholine (1-18:0, 2-16:1) in the endoplasmic reticulum membrane. PC (1-18:0, 2-16:1) diacylglycerol (1-18:1, 2-18:1) acyltransferase, ER membrane (rev) (EC 2.3.1.158), encoded by LRO1. PMID 22345606.
- diglyceride (1-18:1, 2-18:1) + phosphatidylcholine (1-18:1, 2-16:1) + 0.718602 Phospholipid:diacylglycerol acyltransferase => triglyceride (1-18:1, 2-18:1, 3-16:1) + 1-acylglycerophosphocholine (18:1) in the endoplasmic reticulum membrane. PC (1-18:1, 2-16:1) diacylglycerol (1-18:1, 2-18:1) acyltransferase, ER membrane (EC 2.3.1.158), encoded by LRO1. PMID 22345606.
- triglyceride (1-18:1, 2-18:1, 3-18:1) + 1-acylglycerophosphocholine (18:1) + 0.718602 Phospholipid:diacylglycerol acyltransferase => diglyceride (1-18:1, 2-18:1) + phosphatidylcholine (1-18:1, 2-18:1) in the endoplasmic reticulum membrane. PC (1-18:1, 2-18:1) diacylglycerol (1-18:1, 2-18:1) acyltransferase, ER membrane (rev) (EC 2.3.1.158), encoded by LRO1. PMID 22345606.
- diglyceride (1-18:1, 2-18:1) + phosphatidylcholine (1-16:0, 2-18:1) + 0.718602 Phospholipid:diacylglycerol acyltransferase => triglyceride (1-18:1, 2-18:1, 3-18:1) + 1-acylglycerophosphocholine (16:0) in the endoplasmic reticulum membrane. PC (1-16:0, 2-18:1) diacylglycerol (1-18:1, 2-18:1) acyltransferase, ER membrane (EC 2.3.1.158), encoded by LRO1. PMID 22345606.
- triglyceride (1-18:1, 2-18:1, 3-18:1) + 1-acylglycerophosphocholine (16:0) + 0.718602 Phospholipid:diacylglycerol acyltransferase => diglyceride (1-18:1, 2-18:1) + phosphatidylcholine (1-16:0, 2-18:1) in the endoplasmic reticulum membrane. PC (1-16:0, 2-18:1) diacylglycerol (1-18:1, 2-18:1) acyltransferase, ER membrane (rev) (EC 2.3.1.158), encoded by LRO1. PMID 22345606.
- diglyceride (1-18:1, 2-18:1) + phosphatidylcholine (1-16:1, 2-18:1) + 0.718602 Phospholipid:diacylglycerol acyltransferase => triglyceride (1-18:1, 2-18:1, 3-18:1) + 1-acylglycerophosphocholine (16:1) in the endoplasmic reticulum membrane. PC (1-16:1, 2-18:1) diacylglycerol (1-18:1, 2-18:1) acyltransferase, ER membrane (EC 2.3.1.158), encoded by LRO1. PMID 22345606.
- triglyceride (1-18:1, 2-18:1, 3-18:1) + 1-acylglycerophosphocholine (16:1) + 0.718602 Phospholipid:diacylglycerol acyltransferase => diglyceride (1-18:1, 2-18:1) + phosphatidylcholine (1-16:1, 2-18:1) in the endoplasmic reticulum membrane. PC (1-16:1, 2-18:1) diacylglycerol (1-18:1, 2-18:1) acyltransferase, ER membrane (rev) (EC 2.3.1.158), encoded by LRO1. PMID 22345606.
- diglyceride (1-18:1, 2-18:1) + phosphatidylcholine (1-18:0, 2-18:1) + 0.718602 Phospholipid:diacylglycerol acyltransferase => triglyceride (1-18:1, 2-18:1, 3-18:1) + 1-acylglycerophosphocholine (18:0) in the endoplasmic reticulum membrane. PC (1-18:0, 2-18:1) diacylglycerol (1-18:1, 2-18:1) acyltransferase, ER membrane (EC 2.3.1.158), encoded by LRO1. PMID 22345606.
- triglyceride (1-18:1, 2-18:1, 3-18:1) + 1-acylglycerophosphocholine (18:0) + 0.718602 Phospholipid:diacylglycerol acyltransferase => diglyceride (1-18:1, 2-18:1) + phosphatidylcholine (1-18:0, 2-18:1) in the endoplasmic reticulum membrane. PC (1-18:0, 2-18:1) diacylglycerol (1-18:1, 2-18:1) acyltransferase, ER membrane (rev) (EC 2.3.1.158), encoded by LRO1. PMID 22345606.
- palmitoyl-CoA + diglyceride (1-18:1, 2-18:1) + 7.77142 Sterol O-acyltransferase 1 => CoA + triglyceride (1-18:1, 2-18:1, 3-16:0) in the endoplasmic reticulum membrane. diacylglycerol acyltransferase (1-18:1, 2-18:1, 3-16:0), ER membrane (iso1) (EC 2.3.1.20, 2.3.1.22, 2.3.1.26), encoded by ARE1. PMID 22345606.
- palmitoyl-CoA + diglyceride (1-18:1, 2-18:1) + 2.88156 Sterol O-acyltransferase 2 => CoA + triglyceride (1-18:1, 2-18:1, 3-16:0) in the endoplasmic reticulum membrane. diacylglycerol acyltransferase (1-18:1, 2-18:1, 3-16:0), ER membrane (iso2) (EC 2.3.1.20, 2.3.1.22, 2.3.1.26), encoded by ARE2. PMID 22345606.
- palmitoyl-CoA + diglyceride (1-18:1, 2-18:1) + 0.931444 Diacylglycerol O-acyltransferase 1 => CoA + triglyceride (1-18:1, 2-18:1, 3-16:0) in the endoplasmic reticulum membrane. diacylglycerol acyltransferase (1-18:1, 2-18:1, 3-16:0), ER membrane (iso3) (EC 2.3.1.20, 2.3.1.22, 2.3.1.26), encoded by DGA1. PMID 22345606.
- palmitoleoyl-CoA(4-) + diglyceride (1-18:1, 2-18:1) + 7.77142 Sterol O-acyltransferase 1 => CoA + triglyceride (1-18:1, 2-18:1, 3-16:1) in the endoplasmic reticulum membrane. diacylglycerol acyltransferase (1-18:1, 2-18:1, 3-16:1), ER membrane (iso1) (EC 2.3.1.20, 2.3.1.22, 2.3.1.26), encoded by ARE1. PMID 22345606.
- palmitoleoyl-CoA(4-) + diglyceride (1-18:1, 2-18:1) + 2.88156 Sterol O-acyltransferase 2 => CoA + triglyceride (1-18:1, 2-18:1, 3-16:1) in the endoplasmic reticulum membrane. diacylglycerol acyltransferase (1-18:1, 2-18:1, 3-16:1), ER membrane (iso2) (EC 2.3.1.20, 2.3.1.22, 2.3.1.26), encoded by ARE2. PMID 22345606.
- palmitoleoyl-CoA(4-) + diglyceride (1-18:1, 2-18:1) + 0.931444 Diacylglycerol O-acyltransferase 1 => CoA + triglyceride (1-18:1, 2-18:1, 3-16:1) in the endoplasmic reticulum membrane. diacylglycerol acyltransferase (1-18:1, 2-18:1, 3-16:1), ER membrane (iso3) (EC 2.3.1.20, 2.3.1.22, 2.3.1.26), encoded by DGA1. PMID 22345606.
- stearoyl-CoA + diglyceride (1-18:1, 2-18:1) + 7.77142 Sterol O-acyltransferase 1 => CoA + triglyceride (1-18:1, 2-18:1, 3-18:0) in the endoplasmic reticulum membrane. diacylglycerol acyltransferase (1-18:1, 2-18:1, 3-18:0), ER membrane (iso1) (EC 2.3.1.20, 2.3.1.22, 2.3.1.26), encoded by ARE1. PMID 22345606.
- stearoyl-CoA + diglyceride (1-18:1, 2-18:1) + 2.88156 Sterol O-acyltransferase 2 => CoA + triglyceride (1-18:1, 2-18:1, 3-18:0) in the endoplasmic reticulum membrane. diacylglycerol acyltransferase (1-18:1, 2-18:1, 3-18:0), ER membrane (iso2) (EC 2.3.1.20, 2.3.1.22, 2.3.1.26), encoded by ARE2. PMID 22345606.
- stearoyl-CoA + diglyceride (1-18:1, 2-18:1) + 0.931444 Diacylglycerol O-acyltransferase 1 => CoA + triglyceride (1-18:1, 2-18:1, 3-18:0) in the endoplasmic reticulum membrane. diacylglycerol acyltransferase (1-18:1, 2-18:1, 3-18:0), ER membrane (iso3) (EC 2.3.1.20, 2.3.1.22, 2.3.1.26), encoded by DGA1. PMID 22345606.
- oleoyl-CoA + diglyceride (1-18:1, 2-18:1) + 7.77142 Sterol O-acyltransferase 1 => CoA + triglyceride (1-18:1, 2-18:1, 3-18:1) in the endoplasmic reticulum membrane. diacylglycerol acyltransferase (1-18:1, 2-18:1, 3-18:1), ER membrane (iso1) (EC 2.3.1.20, 2.3.1.22, 2.3.1.26), encoded by ARE1. PMID 22345606.